One subsystem of AGORA2 Enterococcus faecalis B2867, a genome-scale metabolic model of Enterococcus faecalis B2867, version 2.01: 3 reactions.

- 2 H2O + Kestose (2 fru, 1 glc inulin-type fructo-oligosaccharide) → 2 D-Fructose + D-glucose in the extracellular space. Beta-2-1 fructan degradation, extracellular (EC 3.2.1.65), no gene assigned.
- 4 H2O + Kestopentaose (4 fru, 1 glc inulin-type fructo-oligosaccharide) → 4 D-Fructose + D-glucose in the extracellular space. Beta-2-1 fructan degradation, extracellular (EC 3.2.1.65), no gene assigned.
- 3 H2O + Kestotetraose (3 fru, 1 glc inulin-type fructo-oligosaccharide) → 3 D-Fructose + D-glucose in the extracellular space. Beta-2-1 fructan degradation, extracellular (EC 3.2.1.65), no gene assigned.

Subsystem: Plant polysaccharide degradation